One subsystem of KBase model GCF_000746645.1, a genome-scale metabolic model of Acinetobacter baumannii: 18 reactions and 17 genes.
The model file names no subsystems; reactions are grouped by the subsystem or pathway that their identifiers have in BiGG, VMH, KEGG or MetaCyc, so a group may be only a fragment of its pathway.

1. (S)-3-Hydroxyhexadecanoyl-CoA:NAD+ oxidoreductase, EC 1.1.1.211, 1.1.1.35
   NAD + (S)-3-Hydroxyhexadecanoyl-CoA ⇌ NADH + H+ + 3-Oxopalmitoyl-CoA  (cytosol)
   Genes: IX87_RS04080 and IX87_RS10885 and IX87_RS15755 and IX87_RS03405 and IX87_RS06565

2. myristoyl-CoA:acetylCoA C-myristoyltransferase, EC 2.3.1.155, 2.3.1.16
   Acetyl-CoA + Myristoyl-CoA ⇌ CoA + 3-Oxopalmitoyl-CoA  (cytosol)
   Genes: IX87_RS10835 and IX87_RS06095 and IX87_RS15750 and IX87_RS10880 and IX87_RS19190

3. Hexanoyl-CoA:acetyl-CoA C-acyltransferase, EC 2.3.1.16
   Acetyl-CoA + Hexanoyl-CoA ⇌ CoA + 3-Oxooctanoyl-CoA  (cytosol)
   Genes: IX87_RS10835 and IX87_RS06095 and IX87_RS15750 and IX87_RS10880 and IX87_RS19190

4. (S)-Hydroxyoctanoyl-CoA:NAD+ oxidoreductase, EC 1.1.1.211, 1.1.1.35
   NAD + (S)-Hydroxyoctanoyl-CoA ⇌ NADH + H+ + 3-Oxooctanoyl-CoA  (cytosol)
   Genes: IX87_RS04080 and IX87_RS10885 and IX87_RS15755 and IX87_RS03405 and IX87_RS06565

5. (S)-Hydroxydecanoyl-CoA hydro-lyase, EC 4.2.1.17, 4.2.1.74
   (S)-Hydroxydecanoyl-CoA ⇌ H2O + (2E)-Decenoyl-CoA  (cytosol)
   Genes: IX87_RS17035 and IX87_RS15755 and IX87_RS00785 and IX87_RS03445 and IX87_RS14800

6. (S)-3-Hydroxydodecanoyl-CoA hydro-lyase, EC 4.2.1.17, 4.2.1.74
   (S)-3-Hydroxydodecanoyl-CoA ⇌ H2O + (2E)-Dodecenoyl-CoA  (cytosol)
   Genes: IX87_RS17035 and IX87_RS15755 and IX87_RS00785 and IX87_RS03445 and IX87_RS14800

7. (S)-3-Hydroxytetradecanoyl-CoA:NAD+ oxidoreductase, EC 1.1.1.211, 1.1.1.35
   NAD + (S)-3-Hydroxytetradecanoyl-CoA ⇌ NADH + H+ + 3-Oxotetradecanoyl-CoA  (cytosol)
   Genes: IX87_RS04080 and IX87_RS10885 and IX87_RS15755 and IX87_RS03405 and IX87_RS06565

8. Lauroyl-CoA:acetyl-CoA C-acyltransferase, EC 2.3.1.16
   Acetyl-CoA + Lauroyl-CoA ⇌ CoA + 3-Oxotetradecanoyl-CoA  (cytosol)
   Genes: IX87_RS10835 and IX87_RS06095 and IX87_RS15750 and IX87_RS10880 and IX87_RS19190

9. (S)-3-Hydroxyhexadecanoyl-CoA hydro-lyase, EC 4.2.1.17, 4.2.1.74
   (S)-3-Hydroxyhexadecanoyl-CoA ⇌ H2O + (2E)-Hexadecenoyl-CoA  (cytosol)
   Genes: IX87_RS17035 and IX87_RS15755 and IX87_RS00785 and IX87_RS03445 and IX87_RS14800

10. (S)-Hydroxydecanoyl-CoA:NAD+ oxidoreductase, EC 1.1.1.211, 1.1.1.35
   NAD + (S)-Hydroxydecanoyl-CoA ⇌ NADH + H+ + 3-Oxodecanoyl-CoA  (cytosol)
   Genes: IX87_RS04080 and IX87_RS10885 and IX87_RS15755 and IX87_RS03405 and IX87_RS06565

11. Octanoyl-CoA:acetyl-CoA C-acyltransferase, EC 2.3.1.16
   Acetyl-CoA + Octanoyl-CoA ⇌ CoA + 3-Oxodecanoyl-CoA  (cytosol)
   Genes: IX87_RS10835 and IX87_RS06095 and IX87_RS15750 and IX87_RS10880 and IX87_RS19190

12. (S)-Hydroxyoctanoyl-CoA hydro-lyase, EC 4.2.1.17, 4.2.1.74
   (S)-Hydroxyoctanoyl-CoA ⇌ H2O + (2E)-Octenoyl-CoA  (cytosol)
   Genes: IX87_RS17035 and IX87_RS15755 and IX87_RS00785 and IX87_RS03445 and IX87_RS14800

13. Decanoyl-CoA:acetyl-CoA C-acyltransferase, EC 2.3.1.16
   Acetyl-CoA + Decanoyl-CoA ⇌ CoA + 3-Oxododecanoyl-CoA  (cytosol)
   Genes: IX87_RS10835 and IX87_RS06095 and IX87_RS15750 and IX87_RS10880 and IX87_RS19190

14. (S)-3-Hydroxydodecanoyl-CoA:NAD+ oxidoreductase, EC 1.1.1.211, 1.1.1.35
   NAD + (S)-3-Hydroxydodecanoyl-CoA ⇌ NADH + H+ + 3-Oxododecanoyl-CoA  (cytosol)
   Genes: IX87_RS04080 and IX87_RS10885 and IX87_RS15755 and IX87_RS03405 and IX87_RS06565

15. (S)-Hydroxyhexanoyl-CoA:NAD+ oxidoreductase, EC 1.1.1.211, 1.1.1.35
   NAD + (S)-Hydroxyhexanoyl-CoA ⇌ NADH + H+ + 3-Oxohexanoyl-CoA  (cytosol)
   Genes: IX87_RS04080 and IX87_RS10885 and IX87_RS15755 and IX87_RS03405 and IX87_RS06565

16. butanoyl-CoA:acetyl-CoA C-butanoyltransferase, EC 2.3.1.16, 2.3.1.9
   Acetyl-CoA + Butyryl-CoA ⇌ CoA + 3-Oxohexanoyl-CoA  (cytosol)
   Genes: (IX87_RS10835 and IX87_RS06095 and IX87_RS15750 and IX87_RS10880 and IX87_RS19190) or (IX87_RS10835 and IX87_RS06095 and IX87_RS20520 and IX87_RS15750 and IX87_RS10880 and IX87_RS03410 and IX87_RS19190 and IX87_RS20330)

17. (S)-3-Hydroxytetradecanoyl-CoA hydro-lyase, EC 4.2.1.17, 4.2.1.74
   (S)-3-Hydroxytetradecanoyl-CoA ⇌ H2O + (2E)-Tetradecenoyl-CoA  (cytosol)
   Genes: IX87_RS17035 and IX87_RS15755 and IX87_RS00785 and IX87_RS03445 and IX87_RS14800

18. (S)-Hydroxyhexanoyl-CoA hydro-lyase, EC 4.2.1.-, 4.2.1.17, 4.2.1.74
   (S)-Hydroxyhexanoyl-CoA → H2O + (2E)-Hexenoyl-CoA  (cytosol)

Subsystem: Fatty acid elongation